filtered-Reactions.tbl (DriesClose/Validation-PaRMMoSaHN): glutathione-mediated detoxification II
Organism: an organism or community that the file does not name
7 reactions and 4 genes.

1. L-Cysteine hydrogen-sulfide-lyase (deaminating; pyruvate-forming) (rxn00566_c0), EC 4.4.1.1, 4.2.1.15
   H2O + L-Cysteine => H+ + Pyruvate + NH3 + H2S  (cytosol)
   Genes: BCPNCO_00570 or BCPNCO_02180 or BCPNCO_02185 or BCPNCO_04915
   KEGG R00782; MetaNetX MNXR96994

2. L-Cystine L-Cysteine-lyase (deaminating) (rxn01735_c0), EC 4.4.1.1, 4.2.1.15
   H2O + L-Cystine <=> Pyruvate + NH3 + Thiocysteine  (cytosol)
   Genes: BCPNCO_00570 or BCPNCO_02180 or BCPNCO_02185 or BCPNCO_04915
   KEGG R02408; MetaNetX MNXR96943

3. Cystathionine L-homocysteine-lyase (deaminating) (rxn00950_c0), EC 4.4.1.13, 4.4.1.6, 4.4.1.8
   H2O + Cystathionine => Pyruvate + NH3 + Homocysteine  (cytosol)
   Genes: BCPNCO_04915

4. Selenocystathionine L-homocysteine-lyase (deaminating) (rxn03379_c0), EC 4.4.1.13, 4.4.1.6, 4.4.1.8
   H2O + Selenocystathionine => Pyruvate + NH3 + Selenohomocysteine  (cytosol)
   Genes: BCPNCO_04915
   KEGG R04941; MetaNetX MNXR104316

5. S-Alkyl-L-cysteine alkylthiol-lyase (deaminating) (rxn06282_c0), EC 4.4.1.13, 4.4.1.6, 4.4.1.8
   H2O + H+ + S-Alkyl-L-cysteine => Pyruvate + NH3 + Alkyl thiol  (cytosol)
   Genes: BCPNCO_04915
   KEGG R02953; MetaNetX MNXR107849

6. RS-CH2-CH(NH3+)COO- thiol-lyase (deaminating) (rxn06404_c0), EC 4.4.1.13, 4.4.1.6, 4.4.1.8
   H2O + H+ + S-Aryl-L-cysteine => Pyruvate + NH3 + RSH  (cytosol)
   Genes: BCPNCO_04915
   KEGG R03528; MetaNetX MNXR108231

7. L-cystathionine L-homocysteine-lyase (deaminating; pyruvate-forming) (rxn15166_c0), EC 4.4.1.13, 4.4.1.6, 4.4.1.8
   H2O + (2R)-2-azaniumyl-4-{[(2R)-2-azaniumyl-2-carboxylatoethyl]sulfanyl}butanoate => Pyruvate + NH3 + Homocysteine  (cytosol)
   Genes: BCPNCO_04915

Genes: BCPNCO_00570, BCPNCO_02180, BCPNCO_02185, BCPNCO_04915